The Consensus Genome-Scale Metabolic Model of Yeast (hongzhonglu/digital_cell_course): Inositol phosphate metabolism
Organism: Saccharomyces cerevisiae S288C
91 reactions and 11 genes.

reaction | equation | compartment | EC | gene rule | PMID
r_0073: 4PP-IP5 depyrophosphorylation to IP6 | 4-diphospho-1D-myo-inositol pentakisphosphate + H2O -> H+ + myo-inositol hexakisphosphate + phosphate | cytoplasm | 2.7.4.21, 2.7.4.24, 3.6.1.52, 3.6.1.60 | VIP1 [YLR410W] or DDP1 [YOR163W] | 17412958
r_0082: 5-diphosphoinositol-1,2,3,4,6-pentakisphosphate diphosphohydrolase | 5-diphospho-1D-myo-inositol pentakisphosphate + H2O -> H+ + myo-inositol hexakisphosphate + phosphate | cytoplasm | 3.6.1.52, 3.6.1.60 | DDP1 [YOR163W] | 10419486
r_0088: 5PP-IP5 pyrophosphorylation to 4,5-PP2-IP4 | 5-diphospho-1D-myo-inositol pentakisphosphate + 2 H+ + phosphate <-> 4,5-bis(diphospho)-1D-myo-inositol tetrakisphosphate + H2O | cytoplasm | 2.7.4.21, 2.7.4.24 | VIP1 [YLR410W] | 17412958
r_0089: 5PP-IP5 pyrophosphorylation to 5,6-PP2-IP4 | 5-diphospho-1D-myo-inositol pentakisphosphate + 2 H+ + phosphate <-> 5,6-bis(diphospho)-1D-myo-inositol tetrakisphosphate + H2O | cytoplasm | 2.7.4.21, 2.7.4.24 | VIP1 [YLR410W] | 17412958
r_0357: diphosphoinositol-1,3,4,6-tetrakisphosphate diphosphohydrolase | 5,6-bis(diphospho)-1D-myo-inositol tetrakisphosphate + 3 H2O -> 3 H+ + myo-inositol 1,3,4,5,6-pentakisphosphate + 3 phosphate | cytoplasm | 3.6.1.52, 3.6.1.60 | DDP1 [YOR163W] | 10419486
r_0092: 6PP-IP5 depyrophosphorylation to IP6 | 6-diphospho-1D-myo-inositol pentakisphosphate + H2O -> H+ + myo-inositol hexakisphosphate + phosphate | cytoplasm | 2.7.4.21, 2.7.4.24, 3.6.1.52, 3.6.1.60 | VIP1 [YLR410W] or DDP1 [YOR163W] | 17412958
r_0758: myo-inositol-1-phosphate synthase | D-glucose 6-phosphate -> 1D-myo-inositol 1-phosphate | cytoplasm | 5.5.1.4 | INO1 [YJL153C] | -
r_0757: myo-inositol 1-phosphatase | 1D-myo-inositol 1-phosphate + H2O -> myo-inositol + phosphate | cytoplasm | 3.1.3.25 | INM2 [YDR287W] or INM1 [YHR046C] | 10844654
r_2454: PI synthase (1-16:0, 2-16:1), ER membrane | CDP-diacylglycerol (1-16:0, 2-16:1) + myo-inositol -> 2 H+ + CMP + 1-phosphatidyl-1D-myo-inositol (1-16:0, 2-16:1) | endoplasmic reticulum membrane | 2.7.8.11 | PIS1 [YPR113W] | 22345606
r_2455: PI synthase (1-16:1, 2-16:1), ER membrane | CDP-diacylglycerol (1-16:1, 2-16:1) + myo-inositol -> 2 H+ + CMP + 1-phosphatidyl-1D-myo-inositol (1-16:1, 2-16:1) | endoplasmic reticulum membrane | 2.7.8.11 | PIS1 [YPR113W] | 22345606
r_2461: PI synthase (1-18:1, 2-18:1), ER membrane | CDP-diacylglycerol (1-18:1, 2-18:1) + myo-inositol -> 2 H+ + CMP + 1-phosphatidyl-1D-myo-inositol (1-18:1, 2-18:1) | endoplasmic reticulum membrane | 2.7.8.11 | PIS1 [YPR113W] | 22345606
r_2820: phosphatidylinositol 4-kinase (1-16:0, 2-16:1), cell envelope | H+ + ATP + 1-phosphatidyl-1D-myo-inositol (1-16:0, 2-16:1) -> ADP + 1-phosphatidyl-1D-myo-inositol 4-phosphate (1-16:0, 2-16:1) | cell envelope | 2.7.1.67 | LSB6 [YJL100W] or STT4 [YLR305C] | 22345606
r_2868: PI 4-P 5-kinase (1-16:0, 2-16:1), cell envelope | H+ + ATP + 1-phosphatidyl-1D-myo-inositol 4-phosphate (1-16:0, 2-16:1) -> ADP + 1-phosphatidyl-1D-myo-inositol 4,5-bisphosphate (1-16:0, 2-16:1) | cell envelope | 2.7.1.68 | MSS4 [YDR208W] | 22345606
r_2821: phosphatidylinositol 4-kinase (1-16:1, 2-16:1), cell envelope | H+ + ATP + 1-phosphatidyl-1D-myo-inositol (1-16:1, 2-16:1) -> ADP + 1-phosphatidyl-1D-myo-inositol 4-phosphate (1-16:1, 2-16:1) | cell envelope | 2.7.1.67 | LSB6 [YJL100W] or STT4 [YLR305C] | 22345606
r_2869: PI 4-P 5-kinase (1-16:1, 2-16:1), cell envelope | H+ + ATP + 1-phosphatidyl-1D-myo-inositol 4-phosphate (1-16:1, 2-16:1) -> ADP + 1-phosphatidyl-1D-myo-inositol 4,5-bisphosphate (1-16:1, 2-16:1) | cell envelope | 2.7.1.68 | MSS4 [YDR208W] | 22345606
r_2822: phosphatidylinositol 4-kinase (1-18:0, 2-16:1), cell envelope | H+ + ATP + 1-phosphatidyl-1D-myo-inositol (1-18:0, 2-16:1) -> ADP + 1-phosphatidyl-1D-myo-inositol 4-phosphate (1-18:0, 2-16:1) | cell envelope | 2.7.1.67 | LSB6 [YJL100W] or STT4 [YLR305C] | 22345606
r_2870: PI 4-P 5-kinase (1-18:0, 2-16:1), cell envelope | H+ + ATP + 1-phosphatidyl-1D-myo-inositol 4-phosphate (1-18:0, 2-16:1) -> ADP + 1-phosphatidyl-1D-myo-inositol 4,5-bisphosphate (1-18:0, 2-16:1) | cell envelope | 2.7.1.68 | MSS4 [YDR208W] | 22345606
r_2823: phosphatidylinositol 4-kinase (1-18:1, 2-16:1), cell envelope | H+ + ATP + 1-phosphatidyl-1D-myo-inositol (1-18:1, 2-16:1) -> ADP + 1-phosphatidyl-1D-myo-inositol 4-phosphate (1-18:1, 2-16:1) | cell envelope | 2.7.1.67 | LSB6 [YJL100W] or STT4 [YLR305C] | 22345606
r_2871: PI 4-P 5-kinase (1-18:1, 2-16:1), cell envelope | H+ + ATP + 1-phosphatidyl-1D-myo-inositol 4-phosphate (1-18:1, 2-16:1) -> ADP + 1-phosphatidyl-1D-myo-inositol 4,5-bisphosphate (1-18:1, 2-16:1) | cell envelope | 2.7.1.68 | MSS4 [YDR208W] | 22345606
r_2824: phosphatidylinositol 4-kinase (1-16:0, 2-18:1), cell envelope | H+ + ATP + 1-phosphatidyl-1D-myo-inositol (1-16:0, 2-18:1) -> ADP + 1-phosphatidyl-1D-myo-inositol 4-phosphate (1-16:0, 2-18:1) | cell envelope | 2.7.1.67 | LSB6 [YJL100W] or STT4 [YLR305C] | 22345606
r_2872: PI 4-P 5-kinase (1-16:0, 2-18:1), cell envelope | H+ + ATP + 1-phosphatidyl-1D-myo-inositol 4-phosphate (1-16:0, 2-18:1) -> ADP + 1-phosphatidyl-1D-myo-inositol 4,5-bisphosphate (1-16:0, 2-18:1) | cell envelope | 2.7.1.68 | MSS4 [YDR208W] | 22345606
r_2825: phosphatidylinositol 4-kinase (1-16:1, 2-18:1), cell envelope | H+ + ATP + 1-phosphatidyl-1D-myo-inositol (1-16:1, 2-18:1) -> ADP + 1-phosphatidyl-1D-myo-inositol 4-phosphate (1-16:1, 2-18:1) | cell envelope | 2.7.1.67 | LSB6 [YJL100W] or STT4 [YLR305C] | 22345606
r_2873: PI 4-P 5-kinase (1-16:1, 2-18:1), cell envelope | H+ + ATP + 1-phosphatidyl-1D-myo-inositol 4-phosphate (1-16:1, 2-18:1) -> ADP + 1-phosphatidyl-1D-myo-inositol 4,5-bisphosphate (1-16:1, 2-18:1) | cell envelope | 2.7.1.68 | MSS4 [YDR208W] | 22345606
r_2826: phosphatidylinositol 4-kinase (1-18:0, 2-18:1), cell envelope | H+ + ATP + 1-phosphatidyl-1D-myo-inositol (1-18:0, 2-18:1) -> ADP + 1-phosphatidyl-1D-myo-inositol 4-phosphate (1-18:0, 2-18:1) | cell envelope | 2.7.1.67 | LSB6 [YJL100W] or STT4 [YLR305C] | 22345606
r_2874: PI 4-P 5-kinase (1-18:0, 2-18:1), cell envelope | H+ + ATP + 1-phosphatidyl-1D-myo-inositol 4-phosphate (1-18:0, 2-18:1) -> ADP + 1-phosphatidyl-1D-myo-inositol 4,5-bisphosphate (1-18:0, 2-18:1) | cell envelope | 2.7.1.68 | MSS4 [YDR208W] | 22345606
r_2827: phosphatidylinositol 4-kinase (1-18:1, 2-18:1), cell envelope | H+ + ATP + 1-phosphatidyl-1D-myo-inositol (1-18:1, 2-18:1) -> ADP + 1-phosphatidyl-1D-myo-inositol 4-phosphate (1-18:1, 2-18:1) | cell envelope | 2.7.1.67 | LSB6 [YJL100W] or STT4 [YLR305C] | 22345606
r_2875: PI 4-P 5-kinase (1-18:1, 2-18:1), cell envelope | H+ + ATP + 1-phosphatidyl-1D-myo-inositol 4-phosphate (1-18:1, 2-18:1) -> ADP + 1-phosphatidyl-1D-myo-inositol 4,5-bisphosphate (1-18:1, 2-18:1) | cell envelope | 2.7.1.68 | MSS4 [YDR208W] | 22345606
r_2828: phosphatidylinositol 4-kinase (1-16:0, 2-16:1), vacuolar membrane | H+ + 1-phosphatidyl-1D-myo-inositol (1-16:0, 2-16:1) + ATP -> ADP + 1-phosphatidyl-1D-myo-inositol 4-phosphate (1-16:0, 2-16:1) | vacuolar membrane | 2.7.1.67 | LSB6 [YJL100W] | 22345606
r_2829: phosphatidylinositol 4-kinase (1-16:1, 2-16:1), vacuolar membrane | H+ + ATP + 1-phosphatidyl-1D-myo-inositol (1-16:1, 2-16:1) -> ADP + 1-phosphatidyl-1D-myo-inositol 4-phosphate (1-16:1, 2-16:1) | vacuolar membrane | 2.7.1.67 | LSB6 [YJL100W] | 22345606
r_2830: phosphatidylinositol 4-kinase (1-18:0, 2-16:1), vacuolar membrane | H+ + ATP + 1-phosphatidyl-1D-myo-inositol (1-18:0, 2-16:1) -> ADP + 1-phosphatidyl-1D-myo-inositol 4-phosphate (1-18:0, 2-16:1) | vacuolar membrane | 2.7.1.67 | LSB6 [YJL100W] | 22345606
r_2831: phosphatidylinositol 4-kinase (1-18:1, 2-16:1), vacuolar membrane | H+ + ATP + 1-phosphatidyl-1D-myo-inositol (1-18:1, 2-16:1) -> ADP + 1-phosphatidyl-1D-myo-inositol 4-phosphate (1-18:1, 2-16:1) | vacuolar membrane | 2.7.1.67 | LSB6 [YJL100W] | 22345606
r_2832: phosphatidylinositol 4-kinase (1-16:0, 2-18:1), vacuolar membrane | H+ + ATP + 1-phosphatidyl-1D-myo-inositol (1-16:0, 2-18:1) -> ADP + 1-phosphatidyl-1D-myo-inositol 4-phosphate (1-16:0, 2-18:1) | vacuolar membrane | 2.7.1.67 | LSB6 [YJL100W] | 22345606
r_2833: phosphatidylinositol 4-kinase (1-16:1, 2-18:1), vacuolar membrane | H+ + ATP + 1-phosphatidyl-1D-myo-inositol (1-16:1, 2-18:1) -> ADP + 1-phosphatidyl-1D-myo-inositol 4-phosphate (1-16:1, 2-18:1) | vacuolar membrane | 2.7.1.67 | LSB6 [YJL100W] | 22345606
r_2834: phosphatidylinositol 4-kinase (1-18:0, 2-18:1), vacuolar membrane | H+ + ATP + 1-phosphatidyl-1D-myo-inositol (1-18:0, 2-18:1) -> ADP + 1-phosphatidyl-1D-myo-inositol 4-phosphate (1-18:0, 2-18:1) | vacuolar membrane | 2.7.1.67 | LSB6 [YJL100W] | 22345606
r_2835: phosphatidylinositol 4-kinase (1-18:1, 2-18:1), vacuolar membrane | H+ + ATP + 1-phosphatidyl-1D-myo-inositol (1-18:1, 2-18:1) -> ADP + 1-phosphatidyl-1D-myo-inositol 4-phosphate (1-18:1, 2-18:1) | vacuolar membrane | 2.7.1.67 | LSB6 [YJL100W] | 22345606
r_2860: PI 4-P 5-kinase (1-16:0, 2-16:1), nucleus | ATP + H+ + 1-phosphatidyl-1D-myo-inositol 4-phosphate (1-16:0, 2-16:1) -> ADP + 1-phosphatidyl-1D-myo-inositol 4,5-bisphosphate (1-16:0, 2-16:1) | nucleus | 2.7.1.68 | MSS4 [YDR208W] | 22345606
r_3090: PI 4,5-P2 phospholipase C (1-16:0, 2-16:1), nucleus | H2O + 1-phosphatidyl-1D-myo-inositol 4,5-bisphosphate (1-16:0, 2-16:1) -> 1D-myo-inositol 1,4,5-trisphosphate + 6 H+ + diglyceride (1-16:0, 2-16:1) | nucleus | 3.1.4.11 | PLC1 [YPL268W] | 17382260
r_2861: PI 4-P 5-kinase (1-16:1, 2-16:1), nucleus | ATP + H+ + 1-phosphatidyl-1D-myo-inositol 4-phosphate (1-16:1, 2-16:1) -> ADP + 1-phosphatidyl-1D-myo-inositol 4,5-bisphosphate (1-16:1, 2-16:1) | nucleus | 2.7.1.68 | MSS4 [YDR208W] | 22345606
r_3091: PI 4,5-P2 phospholipase C (1-16:1, 2-16:1), nucleus | H2O + 1-phosphatidyl-1D-myo-inositol 4,5-bisphosphate (1-16:1, 2-16:1) -> 1D-myo-inositol 1,4,5-trisphosphate + 6 H+ + diglyceride (1-16:1, 2-16:1) | nucleus | 3.1.4.11 | PLC1 [YPL268W] | 17382260
r_2862: PI 4-P 5-kinase (1-18:0, 2-16:1), nucleus | ATP + H+ + 1-phosphatidyl-1D-myo-inositol 4-phosphate (1-18:0, 2-16:1) -> ADP + 1-phosphatidyl-1D-myo-inositol 4,5-bisphosphate (1-18:0, 2-16:1) | nucleus | 2.7.1.68 | MSS4 [YDR208W] | 22345606
r_3092: PI 4,5-P2 phospholipase C (1-18:0, 2-16:1), nucleus | H2O + 1-phosphatidyl-1D-myo-inositol 4,5-bisphosphate (1-18:0, 2-16:1) -> 1D-myo-inositol 1,4,5-trisphosphate + 6 H+ + diglyceride (1-18:0, 2-16:1) | nucleus | 3.1.4.11 | PLC1 [YPL268W] | 17382260
r_2863: PI 4-P 5-kinase (1-18:1, 2-16:1), nucleus | ATP + H+ + 1-phosphatidyl-1D-myo-inositol 4-phosphate (1-18:1, 2-16:1) -> ADP + 1-phosphatidyl-1D-myo-inositol 4,5-bisphosphate (1-18:1, 2-16:1) | nucleus | 2.7.1.68 | MSS4 [YDR208W] | 22345606
r_3093: PI 4,5-P2 phospholipase C (1-18:1, 2-16:1), nucleus | H2O + 1-phosphatidyl-1D-myo-inositol 4,5-bisphosphate (1-18:1, 2-16:1) -> 1D-myo-inositol 1,4,5-trisphosphate + 6 H+ + diglyceride (1-18:1, 2-16:1) | nucleus | 3.1.4.11 | PLC1 [YPL268W] | 17382260
r_2864: PI 4-P 5-kinase (1-16:0, 2-18:1), nucleus | ATP + H+ + 1-phosphatidyl-1D-myo-inositol 4-phosphate (1-16:0, 2-18:1) -> ADP + 1-phosphatidyl-1D-myo-inositol 4,5-bisphosphate (1-16:0, 2-18:1) | nucleus | 2.7.1.68 | MSS4 [YDR208W] | 22345606
r_3094: PI 4,5-P2 phospholipase C (1-16:0, 2-18:1), nucleus | H2O + 1-phosphatidyl-1D-myo-inositol 4,5-bisphosphate (1-16:0, 2-18:1) -> 1D-myo-inositol 1,4,5-trisphosphate + 6 H+ + diglyceride (1-16:0, 2-18:1) | nucleus | 3.1.4.11 | PLC1 [YPL268W] | 17382260
r_2865: PI 4-P 5-kinase (1-16:1, 2-18:1), nucleus | ATP + H+ + 1-phosphatidyl-1D-myo-inositol 4-phosphate (1-16:1, 2-18:1) -> ADP + 1-phosphatidyl-1D-myo-inositol 4,5-bisphosphate (1-16:1, 2-18:1) | nucleus | 2.7.1.68 | MSS4 [YDR208W] | 22345606
r_3095: PI 4,5-P2 phospholipase C (1-16:1, 2-18:1), nucleus | H2O + 1-phosphatidyl-1D-myo-inositol 4,5-bisphosphate (1-16:1, 2-18:1) -> 1D-myo-inositol 1,4,5-trisphosphate + 6 H+ + diglyceride (1-16:1, 2-18:1) | nucleus | 3.1.4.11 | PLC1 [YPL268W] | 17382260
r_2866: PI 4-P 5-kinase (1-18:0, 2-18:1), nucleus | ATP + H+ + 1-phosphatidyl-1D-myo-inositol 4-phosphate (1-18:0, 2-18:1) -> ADP + 1-phosphatidyl-1D-myo-inositol 4,5-bisphosphate (1-18:0, 2-18:1) | nucleus | 2.7.1.68 | MSS4 [YDR208W] | 22345606
r_3096: PI 4,5-P2 phospholipase C (1-18:0, 2-18:1), nucleus | H2O + 1-phosphatidyl-1D-myo-inositol 4,5-bisphosphate (1-18:0, 2-18:1) -> 1D-myo-inositol 1,4,5-trisphosphate + 6 H+ + diglyceride (1-18:0, 2-18:1) | nucleus | 3.1.4.11 | PLC1 [YPL268W] | 17382260
r_2867: PI 4-P 5-kinase (1-18:1, 2-18:1), nucleus | ATP + H+ + 1-phosphatidyl-1D-myo-inositol 4-phosphate (1-18:1, 2-18:1) -> ADP + 1-phosphatidyl-1D-myo-inositol 4,5-bisphosphate (1-18:1, 2-18:1) | nucleus | 2.7.1.68 | MSS4 [YDR208W] | 22345606
r_3097: PI 4,5-P2 phospholipase C (1-18:1, 2-18:1), nucleus | H2O + 1-phosphatidyl-1D-myo-inositol 4,5-bisphosphate (1-18:1, 2-18:1) -> 1D-myo-inositol 1,4,5-trisphosphate + 6 H+ + diglyceride (1-18:1, 2-18:1) | nucleus | 3.1.4.11 | PLC1 [YPL268W] | 17382260
r_3082: PI 4,5-P2 phospholipase C (1-16:0, 2-16:1), cytoplasm | H2O + 1-phosphatidyl-1D-myo-inositol 4,5-bisphosphate (1-16:0, 2-16:1) -> 6 H+ + diglyceride (1-16:0, 2-16:1) + 1D-myo-inositol 1,4,5-trisphosphate | cytoplasm | 3.1.4.11 | PLC1 [YPL268W] | 17382260
r_3083: PI 4,5-P2 phospholipase C (1-16:1, 2-16:1), cytoplasm | H2O + 1-phosphatidyl-1D-myo-inositol 4,5-bisphosphate (1-16:1, 2-16:1) -> 6 H+ + 1D-myo-inositol 1,4,5-trisphosphate + diglyceride (1-16:1, 2-16:1) | cytoplasm | 3.1.4.11 | PLC1 [YPL268W] | 17382260
r_3084: PI 4,5-P2 phospholipase C (1-18:0, 2-16:1), cytoplasm | H2O + 1-phosphatidyl-1D-myo-inositol 4,5-bisphosphate (1-18:0, 2-16:1) -> 6 H+ + 1D-myo-inositol 1,4,5-trisphosphate + diglyceride (1-18:0, 2-16:1) | cytoplasm | 3.1.4.11 | PLC1 [YPL268W] | 17382260
r_3085: PI 4,5-P2 phospholipase C (1-18:1, 2-16:1), cytoplasm | H2O + 1-phosphatidyl-1D-myo-inositol 4,5-bisphosphate (1-18:1, 2-16:1) -> 6 H+ + 1D-myo-inositol 1,4,5-trisphosphate + diglyceride (1-18:1, 2-16:1) | cytoplasm | 3.1.4.11 | PLC1 [YPL268W] | 17382260
r_3086: PI 4,5-P2 phospholipase C (1-16:0, 2-18:1), cytoplasm | H2O + 1-phosphatidyl-1D-myo-inositol 4,5-bisphosphate (1-16:0, 2-18:1) -> 6 H+ + 1D-myo-inositol 1,4,5-trisphosphate + diglyceride (1-16:0, 2-18:1) | cytoplasm | 3.1.4.11 | PLC1 [YPL268W] | 17382260
r_3087: PI 4,5-P2 phospholipase C (1-16:1, 2-18:1), cytoplasm | H2O + 1-phosphatidyl-1D-myo-inositol 4,5-bisphosphate (1-16:1, 2-18:1) -> 6 H+ + 1D-myo-inositol 1,4,5-trisphosphate + diglyceride (1-16:1, 2-18:1) | cytoplasm | 3.1.4.11 | PLC1 [YPL268W] | 17382260
r_3088: PI 4,5-P2 phospholipase C (1-18:0, 2-18:1), cytoplasm | H2O + 1-phosphatidyl-1D-myo-inositol 4,5-bisphosphate (1-18:0, 2-18:1) -> 6 H+ + 1D-myo-inositol 1,4,5-trisphosphate + diglyceride (1-18:0, 2-18:1) | cytoplasm | 3.1.4.11 | PLC1 [YPL268W] | 17382260
r_3089: PI 4,5-P2 phospholipase C (1-18:1, 2-18:1), cytoplasm | H2O + 1-phosphatidyl-1D-myo-inositol 4,5-bisphosphate (1-18:1, 2-18:1) -> 6 H+ + 1D-myo-inositol 1,4,5-trisphosphate + diglyceride (1-18:1, 2-18:1) | cytoplasm | 3.1.4.11 | PLC1 [YPL268W] | 17382260
r_3128: PI 3-P phosphatase (1-16:0, 2-16:1), ER membrane | H2O + 1-phosphatidyl-1D-myo-inositol 3-phosphate (1-16:0, 2-16:1) -> 2 H+ + phosphate + 1-phosphatidyl-1D-myo-inositol (1-16:0, 2-16:1) | endoplasmic reticulum membrane | 3.1.3.- | SAC1 [YKL212W] | 22345606
r_3129: PI 3-P phosphatase (1-16:1, 2-16:1), ER membrane | H2O + 1-phosphatidyl-1D-myo-inositol 3-phosphate (1-16:1, 2-16:1) -> 2 H+ + phosphate + 1-phosphatidyl-1D-myo-inositol (1-16:1, 2-16:1) | endoplasmic reticulum membrane | 3.1.3.- | SAC1 [YKL212W] | 22345606
r_3130: PI 3-P phosphatase (1-18:0, 2-16:1), ER membrane | H2O + 1-phosphatidyl-1D-myo-inositol 3-phosphate (1-18:0, 2-16:1) -> 2 H+ + phosphate + 1-phosphatidyl-1D-myo-inositol (1-18:0, 2-16:1) | endoplasmic reticulum membrane | 3.1.3.- | SAC1 [YKL212W] | 22345606
r_3131: PI 3-P phosphatase (1-18:1, 2-16:1), ER membrane | H2O + 1-phosphatidyl-1D-myo-inositol 3-phosphate (1-18:1, 2-16:1) -> 2 H+ + phosphate + 1-phosphatidyl-1D-myo-inositol (1-18:1, 2-16:1) | endoplasmic reticulum membrane | 3.1.3.- | SAC1 [YKL212W] | 22345606
r_3132: PI 3-P phosphatase (1-16:0, 2-18:1), ER membrane | H2O + 1-phosphatidyl-1D-myo-inositol 3-phosphate (1-16:0, 2-18:1) -> 2 H+ + phosphate + 1-phosphatidyl-1D-myo-inositol (1-16:0, 2-18:1) | endoplasmic reticulum membrane | 3.1.3.- | SAC1 [YKL212W] | 22345606
r_3133: PI 3-P phosphatase (1-16:1, 2-18:1), ER membrane | H2O + 1-phosphatidyl-1D-myo-inositol 3-phosphate (1-16:1, 2-18:1) -> 2 H+ + phosphate + 1-phosphatidyl-1D-myo-inositol (1-16:1, 2-18:1) | endoplasmic reticulum membrane | 3.1.3.- | SAC1 [YKL212W] | 22345606
r_3134: PI 3-P phosphatase (1-18:0, 2-18:1), ER membrane | H2O + 1-phosphatidyl-1D-myo-inositol 3-phosphate (1-18:0, 2-18:1) -> 2 H+ + phosphate + 1-phosphatidyl-1D-myo-inositol (1-18:0, 2-18:1) | endoplasmic reticulum membrane | 3.1.3.- | SAC1 [YKL212W] | 22345606
r_3135: PI 3-P phosphatase (1-18:1, 2-18:1), ER membrane | H2O + 1-phosphatidyl-1D-myo-inositol 3-phosphate (1-18:1, 2-18:1) -> 2 H+ + phosphate + 1-phosphatidyl-1D-myo-inositol (1-18:1, 2-18:1) | endoplasmic reticulum membrane | 3.1.3.- | SAC1 [YKL212W] | 22345606
r_3136: PI 3-P phosphatase (1-16:0, 2-16:1), Golgi membrane | H2O + 1-phosphatidyl-1D-myo-inositol 3-phosphate (1-16:0, 2-16:1) -> phosphate + 2 H+ + 1-phosphatidyl-1D-myo-inositol (1-16:0, 2-16:1) | Golgi membrane | 3.1.3.- | SAC1 [YKL212W] | 22345606
r_3137: PI 3-P phosphatase (1-16:1, 2-16:1), Golgi membrane | H2O + 1-phosphatidyl-1D-myo-inositol 3-phosphate (1-16:1, 2-16:1) -> phosphate + 2 H+ + 1-phosphatidyl-1D-myo-inositol (1-16:1, 2-16:1) | Golgi membrane | 3.1.3.- | SAC1 [YKL212W] | 22345606
r_3138: PI 3-P phosphatase (1-18:0, 2-16:1), Golgi membrane | H2O + 1-phosphatidyl-1D-myo-inositol 3-phosphate (1-18:0, 2-16:1) -> phosphate + 2 H+ + 1-phosphatidyl-1D-myo-inositol (1-18:0, 2-16:1) | Golgi membrane | 3.1.3.- | SAC1 [YKL212W] | 22345606
r_3139: PI 3-P phosphatase (1-18:1, 2-16:1), Golgi membrane | H2O + 1-phosphatidyl-1D-myo-inositol 3-phosphate (1-18:1, 2-16:1) -> phosphate + 2 H+ + 1-phosphatidyl-1D-myo-inositol (1-18:1, 2-16:1) | Golgi membrane | 3.1.3.- | SAC1 [YKL212W] | 22345606
r_3140: PI 3-P phosphatase (1-16:0, 2-18:1), Golgi membrane | H2O + 1-phosphatidyl-1D-myo-inositol 3-phosphate (1-16:0, 2-18:1) -> phosphate + 2 H+ + 1-phosphatidyl-1D-myo-inositol (1-16:0, 2-18:1) | Golgi membrane | 3.1.3.- | SAC1 [YKL212W] | 22345606
r_3141: PI 3-P phosphatase (1-16:1, 2-18:1), Golgi membrane | H2O + 1-phosphatidyl-1D-myo-inositol 3-phosphate (1-16:1, 2-18:1) -> phosphate + 2 H+ + 1-phosphatidyl-1D-myo-inositol (1-16:1, 2-18:1) | Golgi membrane | 3.1.3.- | SAC1 [YKL212W] | 22345606
r_3142: PI 3-P phosphatase (1-18:0, 2-18:1), Golgi membrane | H2O + 1-phosphatidyl-1D-myo-inositol 3-phosphate (1-18:0, 2-18:1) -> phosphate + 2 H+ + 1-phosphatidyl-1D-myo-inositol (1-18:0, 2-18:1) | Golgi membrane | 3.1.3.- | SAC1 [YKL212W] | 22345606
r_3143: PI 3-P phosphatase (1-18:1, 2-18:1), Golgi membrane | H2O + 1-phosphatidyl-1D-myo-inositol 3-phosphate (1-18:1, 2-18:1) -> phosphate + 2 H+ + 1-phosphatidyl-1D-myo-inositol (1-18:1, 2-18:1) | Golgi membrane | 3.1.3.- | SAC1 [YKL212W] | 22345606
r_3160: PI 4-P phosphatase (1-16:0, 2-16:1), ER membrane | H2O + 1-phosphatidyl-1D-myo-inositol 4-phosphate (1-16:0, 2-16:1) -> 2 H+ + phosphate + 1-phosphatidyl-1D-myo-inositol (1-16:0, 2-16:1) | endoplasmic reticulum membrane | 3.1.3.- | SAC1 [YKL212W] | 22345606
r_3161: PI 4-P phosphatase (1-16:1, 2-16:1), ER membrane | H2O + 1-phosphatidyl-1D-myo-inositol 4-phosphate (1-16:1, 2-16:1) -> 2 H+ + phosphate + 1-phosphatidyl-1D-myo-inositol (1-16:1, 2-16:1) | endoplasmic reticulum membrane | 3.1.3.- | SAC1 [YKL212W] | 22345606
r_3162: PI 4-P phosphatase (1-18:0, 2-16:1), ER membrane | H2O + 1-phosphatidyl-1D-myo-inositol 4-phosphate (1-18:0, 2-16:1) -> 2 H+ + phosphate + 1-phosphatidyl-1D-myo-inositol (1-18:0, 2-16:1) | endoplasmic reticulum membrane | 3.1.3.- | SAC1 [YKL212W] | 22345606
r_3163: PI 4-P phosphatase (1-18:1, 2-16:1), ER membrane | H2O + 1-phosphatidyl-1D-myo-inositol 4-phosphate (1-18:1, 2-16:1) -> 2 H+ + phosphate + 1-phosphatidyl-1D-myo-inositol (1-18:1, 2-16:1) | endoplasmic reticulum membrane | 3.1.3.- | SAC1 [YKL212W] | 22345606
r_3164: PI 4-P phosphatase (1-16:0, 2-18:1), ER membrane | H2O + 1-phosphatidyl-1D-myo-inositol 4-phosphate (1-16:0, 2-18:1) -> 2 H+ + phosphate + 1-phosphatidyl-1D-myo-inositol (1-16:0, 2-18:1) | endoplasmic reticulum membrane | 3.1.3.- | SAC1 [YKL212W] | 22345606
r_3165: PI 4-P phosphatase (1-16:1, 2-18:1), ER membrane | H2O + 1-phosphatidyl-1D-myo-inositol 4-phosphate (1-16:1, 2-18:1) -> 2 H+ + phosphate + 1-phosphatidyl-1D-myo-inositol (1-16:1, 2-18:1) | endoplasmic reticulum membrane | 3.1.3.- | SAC1 [YKL212W] | 22345606
r_3166: PI 4-P phosphatase (1-18:0, 2-18:1), ER membrane | H2O + 1-phosphatidyl-1D-myo-inositol 4-phosphate (1-18:0, 2-18:1) -> 2 H+ + phosphate + 1-phosphatidyl-1D-myo-inositol (1-18:0, 2-18:1) | endoplasmic reticulum membrane | 3.1.3.- | SAC1 [YKL212W] | 22345606
r_3167: PI 4-P phosphatase (1-18:1, 2-18:1), ER membrane | H2O + 1-phosphatidyl-1D-myo-inositol 4-phosphate (1-18:1, 2-18:1) -> 2 H+ + phosphate + 1-phosphatidyl-1D-myo-inositol (1-18:1, 2-18:1) | endoplasmic reticulum membrane | 3.1.3.- | SAC1 [YKL212W] | 22345606
r_3168: PI 4-P phosphatase (1-16:0, 2-16:1), Golgi membrane | H2O + 1-phosphatidyl-1D-myo-inositol 4-phosphate (1-16:0, 2-16:1) -> phosphate + 2 H+ + 1-phosphatidyl-1D-myo-inositol (1-16:0, 2-16:1) | Golgi membrane | 3.1.3.- | SAC1 [YKL212W] | 22345606
r_3169: PI 4-P phosphatase (1-16:1, 2-16:1), Golgi membrane | H2O + 1-phosphatidyl-1D-myo-inositol 4-phosphate (1-16:1, 2-16:1) -> phosphate + 2 H+ + 1-phosphatidyl-1D-myo-inositol (1-16:1, 2-16:1) | Golgi membrane | 3.1.3.- | SAC1 [YKL212W] | 22345606
r_3170: PI 4-P phosphatase (1-18:0, 2-16:1), Golgi membrane | H2O + 1-phosphatidyl-1D-myo-inositol 4-phosphate (1-18:0, 2-16:1) -> phosphate + 2 H+ + 1-phosphatidyl-1D-myo-inositol (1-18:0, 2-16:1) | Golgi membrane | 3.1.3.- | SAC1 [YKL212W] | 22345606
r_3171: PI 4-P phosphatase (1-18:1, 2-16:1), Golgi membrane | H2O + 1-phosphatidyl-1D-myo-inositol 4-phosphate (1-18:1, 2-16:1) -> phosphate + 2 H+ + 1-phosphatidyl-1D-myo-inositol (1-18:1, 2-16:1) | Golgi membrane | 3.1.3.- | SAC1 [YKL212W] | 22345606
r_3172: PI 4-P phosphatase (1-16:0, 2-18:1), Golgi membrane | H2O + 1-phosphatidyl-1D-myo-inositol 4-phosphate (1-16:0, 2-18:1) -> phosphate + 2 H+ + 1-phosphatidyl-1D-myo-inositol (1-16:0, 2-18:1) | Golgi membrane | 3.1.3.- | SAC1 [YKL212W] | 22345606
r_3173: PI 4-P phosphatase (1-16:1, 2-18:1), Golgi membrane | H2O + 1-phosphatidyl-1D-myo-inositol 4-phosphate (1-16:1, 2-18:1) -> phosphate + 2 H+ + 1-phosphatidyl-1D-myo-inositol (1-16:1, 2-18:1) | Golgi membrane | 3.1.3.- | SAC1 [YKL212W] | 22345606
r_3174: PI 4-P phosphatase (1-18:0, 2-18:1), Golgi membrane | H2O + 1-phosphatidyl-1D-myo-inositol 4-phosphate (1-18:0, 2-18:1) -> phosphate + 2 H+ + 1-phosphatidyl-1D-myo-inositol (1-18:0, 2-18:1) | Golgi membrane | 3.1.3.- | SAC1 [YKL212W] | 22345606
r_3175: PI 4-P phosphatase (1-18:1, 2-18:1), Golgi membrane | H2O + 1-phosphatidyl-1D-myo-inositol 4-phosphate (1-18:1, 2-18:1) -> phosphate + 2 H+ + 1-phosphatidyl-1D-myo-inositol (1-18:1, 2-18:1) | Golgi membrane | 3.1.3.- | SAC1 [YKL212W] | 22345606

Genes: VIP1, DDP1, INM2, INM1, INO1, PIS1, LSB6, STT4, MSS4, PLC1, SAC1